One subsystem of blankName (saracardoso/Metabolic_Models), a genome-scale metabolic model of Homo sapiens: 120 reactions and 134 genes.

1. MAR00738, EC 2.3.1.50
   H+ + palmitoyl-CoA + serine → 3-dehydrosphinganine + CO2 + CoA  (cytosol)
   Genes: SPTLC1 and SPTLC2 and SPTLC3
   Evidence: PMID 17023427, 9363775, 17331073, 11242114, 10722674, 12704216, 1317856

2. MAR00741, EC 1.1.1.102
   3-dehydrosphinganine + H+ + NADPH → NADP+ + sphinganine  (cytosol)
   Genes: KDSR
   Evidence: PMID 15328338, 1317856

3. MAR00744, EC 2.7.1.91
   ATP + sphinganine → ADP + H+ + sphinganine-1-phosphate  (cytosol)
   Genes: SPHK2 or DBP or SPHK1
   Evidence: PMID 10947957, 10751414, 10802064, 11410609, 2061324

4. MAR00746, EC 3.1.3.4
   H2O + sphinganine-1-phosphate → Pi + sphinganine  (cytosol)
   Genes: PLPP1 or LPIN2 or LPIN3 or LPIN1 or PLPP2 or PLPP3
   Evidence: PMID 12411432, 12815058, 7575445 Closed in the default model.

5. MAR00750, EC 2.3.1.24
   sphinganine + acyl-CoA pool → CoA + dihydroceramide pool + H+  (cytosol)
   Genes: CERS4 or CERS5 or CERS2 or CERS3 or CERS6 or CERS1
   Evidence: PMID 16793762, 16100120, 18165233, 1317856, 9655376 Closed in the default model.

6. MAR00753, EC 3.5.1.23
   dihydroceramide pool + H2O ⇌ sphinganine + fatty acid pool  (cytosol)
   Genes: ACER3 or ASAH1 or ACER1 or ACER2 or ASAH2
   Evidence: PMID 12133002, 4475632, 5810070

7. MAR00754, EC 1.14.-.-
   dihydroceramide pool + H+ + NADPH + O2 → ceramide pool + 2 H2O + NADP+  (cytosol)
   Genes: DEGS1 or DEGS2
   Evidence: PMID 11937514, 9188692, 16137923, 9312549, 9677340, 8449895, 10880336, 10722759, 11937514, 8449895, 11937514, 10722759, 11937514, 8449895, 10880336, 10722759, 10880336

8. MAR00736, EC 2.7.8.27
   ceramide pool + PC-LD pool → 1,2-diacylglycerol-LD-PC pool + SM pool  (cytosol)
   Genes: SGMS2 or SGMS1
   Evidence: PMID 17449912, 14685263, 19233134, 4339164, 4817756, 17982138

9. MAR00795, EC 3.1.4.12
   H2O + SM pool → ceramide pool + H+ + phosphocholine  (cytosol)
   Genes: SMPD3 or SMPD2 or SMPD4 or SMPD1 or ENPP7
   Evidence: PMID 10823942, 12885774, 37279 Closed in the default model.

10. MAR00758, EC 2.3.1.24
   ceramide pool + CoA + H+ → sphingosine + acyl-CoA pool  (cytosol)
   Genes: CERS4 or CERS5 or CERS2 or CERS3 or CERS6 or CERS1
   Evidence: PMID 17713573, 1317856, 9655376

11. MAR00773, EC 2.7.1.91
   ATP + sphingosine → ADP + H+ + sphingosine-1-phosphate  (cytosol)
   Genes: SPHK2 or DBP or SPHK1
   Evidence: PMID 10947957, 10751414, 10802064, 11410609, 2061324

12. MAR00775, EC 3.1.3.4
   H2O + sphingosine-1-phosphate → Pi + sphingosine  (cytosol)
   Genes: PLPP1 or LPIN2 or LPIN3 or LPIN1 or PLPP2 or PLPP3
   Evidence: PMID 9705349 Closed in the default model.

13. MAR00779, EC 4.1.2.27
   sphingosine-1-phosphate → ethanolamine-phosphate + hexadecenal  (cytosol)
   Genes: SGPL1
   Evidence: PMID 18558101, 11018465, 2061324, 5432798 Closed in the default model.

14. MAR00748, EC 4.1.2.27
   ethanolamine-phosphate + hexadecanal → sphinganine-1-phosphate  (cytosol)
   Genes: SGPL1
   Evidence: PMID 8558101, 11018465, 2061324, 5432798 Closed in the default model.

15. MAR00781, EC 1.3.1.27
   H+ + hexadecenal + NADPH → hexadecanal + NADP+  (cytosol) Closed in the default model.

16. MAR00760, EC 2.7.1.138
   ATP + ceramide pool → ADP + ceramide-1P pool + H+  (cytosol)
   Genes: CERK
   Evidence: PMID 11956206 Closed in the default model.

17. MAR00767, EC 3.1.3.4
   ceramide-1P pool + H2O → ceramide pool + Pi  (cytosol)
   Genes: PLPP1 or LPIN2 or PLPPR2 or PLPPR4 or PLPPR3 or LPIN3 or LPIN1 or PLPP2 or PLPP5 or PLPP3 or PLPP4
   Evidence: PMID 8403799 Closed in the default model.

18. MAR00761, EC 2.4.1.80
   ceramide pool + UDP-glucose → glucosylceramide pool + H+ + UDP  (cytosol)
   Genes: UGCG
   Evidence: PMID 10856719

19. MAR00762, EC 3.2.1.45
   glucosylceramide pool + H2O → ceramide pool + glucose  (cytosol)
   Genes: GBA2 or GBA1 or GBA3
   Evidence: PMID 12133002, 4475632, 5810070 Closed in the default model.

20. MAR08245
   H2O + SM pool → sphingosylphosphorylcholine + fatty acid pool  (cytosol) Closed in the default model.

21. MAR08246, EC 3.1.4.12
   H2O + sphingosylphosphorylcholine → H+ + phosphocholine + sphingosine  (cytosol)
   Genes: SMPD3 or SMPD2 or SMPD4 or SMPD1 or ENPP7 Closed in the default model.

22. MAR08219
   dihydroceramide pool + NADP+ → ceramide pool + H+ + NADPH  (cytosol)
   Genes: DEGS1 or DEGS2 Closed in the default model.

23. MAR08220
   dihydroceramide pool + FAD → ceramide pool + FADH2  (cytosol)
   Genes: DEGS1 or DEGS2 Closed in the default model.

24. RE2675C
   dihydroceramide pool + H+ + NADH + O2 → ceramide pool + 2 H2O + NAD+  (cytosol)
   Evidence: PMID 10722759, 10880336, 11937514, 8449895 Closed in the default model.

25. MAR00763, EC 2.7.8.3
   CDP-choline + ceramide pool → CMP + H+ + SM pool  (endoplasmic reticulum)
   Evidence: PMID 10856719, 13610834 Closed in the default model.

26. MAR00783, EC 3.1.3.4
   H2O + sphingosine-1-phosphate → Pi + sphingosine  (extracellular)
   Genes: PLPP1 or PLPP2 or PLPP3
   Evidence: PMID 9705349 Closed in the default model.

27. MAR08147, EC 2.4.1.-
   glucosylceramide pool + UDP-galactose → H+ + LacCer pool + UDP  (Golgi apparatus)
   Genes: B3GNT3

28. MAR08148, EC 2.4.1.228
   LacCer pool + UDP-galactose → globotriaosylceramide + H+ + UDP  (Golgi apparatus)
   Genes: A4GALT

29. MAR08149, EC 2.4.1.79
   globotriaosylceramide + UDP-N-acetyl-D-galactosamine → globoside + H+ + UDP  (Golgi apparatus)
   Genes: B3GALNT1

30. MAR08150, EC 2.4.1.-
   globoside + UDP-galactose → galactosylgloboside + H+ + UDP  (Golgi apparatus)
   Genes: B3GALT5

31. MAR08151, EC 2.4.1.-
   galactosylgloboside + UDP-N-acetylglucosamine → glcnac-gal-globoside + H+ + UDP  (Golgi apparatus)
   Genes: B3GNT3

32. MAR08152, EC 2.4.1.-
   glcnac-gal-globoside + UDP-galactose → gal-glcnac-gal-globoside + H+ + UDP  (Golgi apparatus)
   Genes: B3GNT3

33. MAR08155, EC 2.4.99.4
   CMP-N-acetylneuraminate + galactosylgloboside → CMP + H+ + sialyl-galactosylgloboside  (Golgi apparatus)
   Genes: ST3GAL1 or ST3GAL4 or ST3GAL2

34. MAR08156, EC 2.4.99.-
   CMP-N-acetylneuraminate + sialyl-galactosylgloboside → CMP + H+ + sialyl(1,3)-sialyl(2,6)-galactosylgloboside  (Golgi apparatus)
   Genes: ST6GALNAC2

35. MAR08159, EC 2.4.99.-
   CMP-N-acetylneuraminate + sialyl-galactosylgloboside → CMP + H+ + sialyl(2,3)-sialyl(2,6)-galactosylgloboside  (Golgi apparatus)
   Genes: ST6GALNAC2

36. MAR08162, EC 2.4.99.8
   CMP-N-acetylneuraminate + sialyl-galactosylgloboside → CMP + disialylgalactosylgloboside + H+  (Golgi apparatus)
   Genes: ST8SIA1 Closed in the default model.

37. MAR08221, EC 2.4.1.69
   galactosylgloboside + GDP-L-fucose → fucosyl-galactosylgloboside + GDP + H+  (Golgi apparatus)
   Genes: FUT1 or FUT2 Closed in the default model.

38. MAR08194, EC 2.4.1.-
   globoside + N-acetylgalactosamine → beta-GalNAc-globoside + H2O  (Golgi apparatus)
   Genes: B3GNT3

39. MAR08198, EC 2.4.1.88
   globoside + UDP-N-acetyl-D-galactosamine → alpha-GalNAc-globoside + H+ + UDP  (Golgi apparatus)
   Genes: GBGT1 Closed in the default model.

40. MAR08249, EC 2.4.1.-
   globotriaosylceramide + UDP-galactose → galthcrm heparan sulfate + H+ + UDP  (Golgi apparatus)
   Genes: B3GNT3

41. MAR08250, EC 2.4.1.-
   galthcrm heparan sulfate + UDP-galactose → galgalthcrm heparan sulfate + H+ + UDP  (Golgi apparatus)
   Genes: B3GNT3

42. MAR08251, EC 2.4.1.-
   galgalthcrm heparan sulfate + UDP-galactose → galgalgalthcrm heparan sulfate + H+ + UDP  (Golgi apparatus)
   Genes: B3GNT3

43. MAR08165, EC 2.4.1.92
   LacCer pool + UDP-N-acetyl-D-galactosamine → GA2 + H+ + UDP  (Golgi apparatus)
   Genes: B4GALNT1 Closed in the default model.

44. MAR08166, EC 2.4.1.62
   GA2 + UDP-galactose → GA1 + H+ + UDP  (Golgi apparatus)
   Genes: B3GALT4

45. MAR08167, EC 2.4.99.4
   CMP-N-acetylneuraminate + GA1 → CMP + GM1b + H+  (Golgi apparatus)
   Genes: ST3GAL1 or ST3GAL4 or ST3GAL2

46. MAR08168, EC 2.4.99.-, 2.4.99.7
   CMP-N-acetylneuraminate + GM1b → CMP + GD1alpha + H+  (Golgi apparatus)
   Genes: ST6GALNAC5 or ST6GALNAC4 or ST6GALNAC6 or ST6GALNAC3

47. MAR08169, EC 2.4.99.-
   CMP-N-acetylneuraminate + GD1alpha → CMP + GT1aalpha + H+  (Golgi apparatus)
   Genes: ST6GALNAC2

48. MAR08170, EC 2.4.99.-
   CMP-N-acetylneuraminate + GT1aalpha → CMP + GQ1balpha + H+  (Golgi apparatus)
   Genes: ST6GALNAC2

49. MAR08171, EC 2.4.99.-
   CMP-N-acetylneuraminate + GM1b → CMP + GD1c + H+  (Golgi apparatus)
   Genes: ST8SIA5
   Evidence: PMID 9199191 Closed in the default model.

50. MAR08172, EC 2.4.99.-
   CMP-N-acetylneuraminate + GA2 → CMP + GM2alpha + H+  (Golgi apparatus)
   Genes: ST6GALNAC2

51. MAR08173, EC 2.4.1.-
   GM2alpha + UDP-galactose → GM1alpha + H+ + UDP  (Golgi apparatus)
   Genes: B3GNT3

52. MAR08174, EC 2.4.99.-
   CMP-N-acetylneuraminate + GM1alpha → CMP + GD1beta + H+  (Golgi apparatus)
   Genes: ST6GALNAC2

53. MAR08184, EC 2.4.99.9
   CMP-N-acetylneuraminate + LacCer pool → CMP + GM3 + H+  (Golgi apparatus)
   Genes: ST3GAL5 Closed in the default model.

54. MAR08179
   CMP-N-acetylneuraminate + GM3 → CMP + GD3 + H+  (Golgi apparatus)
   Genes: ST8SIA1 Closed in the default model.

55. MAR08180, EC 2.4.99.-
   CMP-N-acetylneuraminate + GD3 → CMP + GT3 + H+  (Golgi apparatus)
   Genes: ST8SIA5
   Evidence: PMID 9199191

56. MAR08192, EC 2.4.1.92
   GT3 + UDP-N-acetyl-D-galactosamine → GT2 + H+ + UDP  (Golgi apparatus)
   Genes: B4GALNT1

57. MAR08187, EC 2.4.1.62
   GT2 + UDP-galactose → GT1c + H+ + UDP  (Golgi apparatus)
   Genes: B3GALT4

58. MAR08176, EC 2.4.99.-
   CMP-N-acetylneuraminate + GT1c → CMP + GQ1c + H+  (Golgi apparatus)
   Genes: ST6GALNAC2

59. MAR08177, EC 2.4.99.-
   CMP-N-acetylneuraminate + GQ1c → CMP + GP1c + H+  (Golgi apparatus)
   Genes: ST8SIA5
   Evidence: PMID 1606358 Closed in the default model.

60. MAR08183, EC 2.4.99.-
   CMP-N-acetylneuraminate + GQ1c → CMP + GP1calpha + H+  (Golgi apparatus)
   Genes: ST8SIA5

61. MAR08228
   acetyl-CoA + GT3 → 9-O-acetylated-GT3 + CoA  (Golgi apparatus)
   Genes: SLC33A1

62. MAR08191, EC 2.4.1.92
   GD3 + UDP-N-acetyl-D-galactosamine → GD2 + H+ + UDP  (Golgi apparatus)
   Genes: B4GALNT1

63. MAR08186, EC 2.4.1.62
   GD2 + UDP-galactose → GD1b + H+ + UDP  (Golgi apparatus)
   Genes: B3GALT4

64. MAR08189, EC 2.4.99.4
   CMP-N-acetylneuraminate + GD1b → CMP + GT1b + H+  (Golgi apparatus)
   Genes: ST3GAL1 or ST3GAL4 or ST3GAL2

65. MAR08178, EC 2.4.99.-
   CMP-N-acetylneuraminate + GT1b → CMP + GQ1balpha + H+  (Golgi apparatus)
   Genes: ST6GALNAC6

66. MAR08181, EC 2.4.99.-
   CMP-N-acetylneuraminate + GT1b → CMP + GQ1b + H+  (Golgi apparatus)
   Genes: ST8SIA5
   Evidence: PMID 9199191 Closed in the default model.

67. MAR08226
   acetyl-CoA + GD3 → 9-O-acetylated-GD3 + CoA  (Golgi apparatus)
   Genes: SLC33A1

68. MAR08190, EC 2.4.1.92
   GM3 + UDP-N-acetyl-D-galactosamine → GM2 + H+ + UDP  (Golgi apparatus)
   Genes: B4GALNT1 Closed in the default model.

69. MAR08185, EC 2.4.1.62
   GM2 + UDP-galactose → GM1 + H+ + UDP  (Golgi apparatus)
   Genes: B3GALT4

70. MAR08188, EC 2.4.99.4
   CMP-N-acetylneuraminate + GM1 → CMP + GD1a + H+  (Golgi apparatus)
   Genes: ST3GAL1 or ST3GAL4 or ST3GAL2

71. MAR08175, EC 2.4.99.-
   CMP-N-acetylneuraminate + GD1a → CMP + GT1aalpha + H+  (Golgi apparatus)
   Genes: ST6GALNAC6

72. MAR08182, EC 2.4.99.-
   CMP-N-acetylneuraminate + GD1a → CMP + GT1a + H+  (Golgi apparatus)
   Genes: ST8SIA5
   Evidence: PMID 9199191 Closed in the default model.

73. MAR08197
   beta-GalNAc-globoside + H+ + UDP → globoside + UDP-N-acetyl-D-galactosamine  (lysosome)

74. MAR08201, EC 3.2.1.49
   alpha-GalNAc-globoside + H+ + UDP → globoside + UDP-N-acetyl-D-galactosamine  (lysosome)
   Genes: NAGA Closed in the default model.

75. MAR00786, EC 3.2.1.23
   H2O + LacCer pool → galactose + glucosylceramide pool  (lysosome)
   Genes: LCT and GLB1L and GLB1 and TMPPE

76. MAR08206, EC 2.8.2.11
   D-galactosyl-N-acylsphingosine + PAPS → H+ + PAP + sulfatide galactocerebroside  (Golgi apparatus)
   Genes: GAL3ST1

77. MAR08209
   H2O + sulfatide galactocerebroside → D-galactosyl-N-acylsphingosine + H+ + sulfate  (lysosome)
   Genes: ARSA

78. MAR08210, EC 3.2.1.46
   D-galactosyl-N-acylsphingosine + H2O → ceramide pool + galactose  (lysosome)
   Genes: GALC Closed in the default model.

79. MAR08211
   ceramide pool + H2O → sphingosine + fatty acid pool  (lysosome)
   Genes: ASAH1

80. MAR08212, EC 2.8.2.11
   digalactosylceramide + PAPS → digalactosylceramidesulfate + H+ + PAP  (Golgi apparatus)
   Genes: GAL3ST1 Closed in the default model.

81. MAR08217, EC 3.2.1.22
   digalactosylceramide + H2O → D-galactosyl-N-acylsphingosine + galactose  (lysosome)
   Genes: GLA Closed in the default model.

82. MAR08224
   acetyl-CoA + GD3 → 9-O-acetylated-GD3 + CoA  (cytosol)
   Genes: SLC33A1

83. MAR08227
   acetyl-CoA + GT3 → 9-O-acetylated-GT3 + CoA  (cytosol)
   Genes: SLC33A1

84. MAR08233, EC 3.1.3.-
   H2O + sphinganine-1-phosphate → Pi + sphinganine  (endoplasmic reticulum)
   Genes: SGPP1 Closed in the default model.

85. MAR08235, EC 3.1.3.-
   H2O + sphingosine-1-phosphate → Pi + sphingosine  (endoplasmic reticulum)
   Genes: SGPP1 Closed in the default model.

86. MAR08238, EC 4.1.2.27
   H2O + sphingosine-1-phosphate → ethanolamine-phosphate + H+ + palmitate  (endoplasmic reticulum)
   Genes: SGPL1 Closed in the default model.

87. MAR08248, EC 2.4.1.80
   ceramide pool + UDP-glucose → glucosylceramide pool + H+ + UDP  (endoplasmic reticulum)
   Genes: UGCG

88. MAR00765, EC 2.4.1.-
   glucosylceramide pool + UDP-galactose → H+ + LacCer pool + UDP  (endoplasmic reticulum)
   Genes: GLT8D1 or B4GALT7 or PIGV or PIGB or POMGNT1 or B4GALT1 or UGGT2 or GALNTL5 or GALNT7 or B4GALT2 or A4GNT or B4GALT6 or PIGZ or GLT8D2 or B4GALT4 or GCNT7 or STT3A or UGGT1 or B4GALNT3 or PIGM or OGT or GBGT1 or B3GNT7 or B4GALT5 or B4GALT3 or B3GALT2 or B3GALNT2 or POGLUT1 or STT3B or B4GALNT2 or MGAT5B or B3GNT2 or B3GALT1 or FUT9 or POFUT3 or QTGAL or B3GNT4 or B3GNT5 or B3GNT8 or B3GNT3 or FUT7 or B4GALNT4 or B3GALT5 or B3GLCT or ALG1L1P or FUT4 or POFUT4 or B3GNT6 or GLT6D1 or MGAT4D or B3GNT9 or ALG1L2
   Evidence: PMID 10856719

89. Beta-1, 4 N-Acetylgalactosaminyltransferase, EC 2.4.1.92
   UDP-N-acetyl-D-galactosamine + Galactosyl Glucosyl Ceramide → GA2 + H+ + UDP  (Golgi apparatus)
   Genes: B4GALNT1
   Evidence: PMID 1601877, 8702839

90. Beta-Galactosidase, Lysosomal
   H2O + Ganglioside Gm1 → galactose + GM2  (lysosome)
   Genes: CTSA or GALNS or GLB1 or GM2A or PSAP or NEU1 Closed in the default model.

91. Hexosaminidase A, Lysosomal
   GM2 + H2O → GM3 + N-acetylgalactosamine  (lysosome)
   Genes: HEXB and GM2A and HEXA

92. Sialidase, Lysosomal (Neu1)
   GM3 + H2O → N-acetylneuraminate + Galactosyl Glucosyl Ceramide  (lysosome)
   Genes: CTSA and GALNS and GLB1 and NEU1 Closed in the default model.

93. Beta-Galactosidase, Lysosomal
   H2O + GA1 → galactose + GA2  (lysosome)
   Genes: CTSA or GALNS or GLB1 or GM2A or PSAP or NEU1

94. Hexosaminidase A;Lysosomal Or Hexosaminidase B;Lysosomal
   H2O + GA2 → N-acetylgalactosamine + Galactosyl Glucosyl Ceramide  (lysosome)
   Genes: (HEXB and GM2A and HEXA) or (HEXB and GM2A)

95. Beta-Galactosidase, Lysosomal
   H2O + GD1b → galactose + GD2  (lysosome)
   Genes: GLB1

96. Hexosaminidase A, Lysosomal
   H2O + GD2 → N-acetylgalactosamine + GD3  (lysosome)
   Genes: HEXB and HEXA

97. Alpha-Galactosidase, Lysosomal
   globotriaosylceramide + H2O → galactose + Galactosyl Glucosyl Ceramide  (lysosome)
   Genes: GLA and PSAP

98. Sialidase, Cytosol (Neu2)
   GD1a + H2O → N-acetylneuraminate + Ganglioside Gm1  (cytosol)
   Genes: NEU2 Closed in the default model.

99. Sialidase, Cytosol (Neu2)
   H2O + Ganglioside Gm1 → GA1 + N-acetylneuraminate  (cytosol)
   Genes: NEU2 Closed in the default model.

100. Sialidase, Cytosol (Neu2)
   GD1b + H2O → N-acetylneuraminate + Ganglioside Gm1  (cytosol)
   Genes: NEU2 Closed in the default model.

101. Sialidase, Plasma Membrane (Neu3)
   GD1c + H2O → N-acetylneuraminate + GM1b  (extracellular) Closed in the default model.

102. Sialidase, Plasma Membrane (Neu3)
   H2O + GM1b → N-acetylneuraminate + GA1  (extracellular)
   Genes: NEU3 Closed in the default model.

103. Sialidase, Plasma Membrane (Neu3)
   H2O + GD1a → N-acetylneuraminate + Ganglioside Gm1  (extracellular)
   Genes: NEU3 Closed in the default model.

104. Sialidase, Plasma Membrane (Neu3)
   GQ1b + H2O → N-acetylneuraminate + GT1b  (extracellular)
   Genes: NEU3 Closed in the default model.

105. Sialidase, Plasma Membrane (Neu3)
   H2O + GT1b → N-acetylneuraminate + GD1b  (extracellular)
   Genes: NEU3 Closed in the default model.

106. Sialidase, Plasma Membrane (Neu3)
   H2O + GD1b → N-acetylneuraminate + Ganglioside Gm1  (extracellular)
   Genes: NEU3 Closed in the default model.

107. Sialidase, Plasma Membrane (Neu3)
   H2O + GD2 → GM2 + N-acetylneuraminate  (extracellular)
   Genes: NEU3 Closed in the default model.

108. Hexosaminidase A, Plasma Membrane
   H2O + GM2 → N-acetylgalactosamine + GM3  (extracellular)
   Genes: HEXB and GM2A and HEXA

109. Sialidase, Plasma Membrane (Neu3)
   H2O + GM3 → N-acetylneuraminate + Galactosyl Glucosyl Ceramide  (extracellular)
   Genes: NEU3

110. Beta-Galactosidase, Plasma Membrane
   H2O + Galactosyl Glucosyl Ceramide → galactose + glucosylceramide pool  (extracellular)
   Genes: GLB1

111. MAR00766, EC 3.2.1.23
   galactose + glucosylceramide pool → H2O + LacCer pool  (extracellular)
   Genes: LCT or GLB1L or GLB1
   Evidence: PMID 12133002, 4475632, 5810070 Closed in the default model.

112. Beta-Glucosidase, Plasma Membrane (Gba2)
   glucosylceramide pool + H2O → glucose + ceramide pool  (extracellular)
   Genes: GBA2

113. Ceramide Diffusion
   ceramide pool [extracellular] → ceramide pool [cytosol] Closed in the default model.

114. Sphingomyelin Synthase 2
   PC-LD pool + ceramide pool → SM pool + 1,2-diacylglycerol-LD-PC pool  (extracellular)
   Genes: SGMS2 Closed in the default model.

115. Alpha-N-Acetylneuraminate Alpha-2, 8-Sialyltransferase
   GM3 + CMP-N-acetylneuraminate → CMP + H+ + GD3  (extracellular)
   Genes: ST8SIA4 Closed in the default model.

116. Sialidase, Plasma Membrane (Neu3)
   H2O + GD3 → N-acetylneuraminate + GM3  (extracellular)
   Genes: NEU3 Closed in the default model.

117. MAR00735, EC 2.7.8.27
   ceramide pool + PC-LD pool → SM pool + 1,2-diacylglycerol-LD-PC pool  (Golgi apparatus)
   Genes: SGMS2 or SGMS1
   Evidence: PMID 17449912, 14976195, 14685263, 4339164, 4817756

118. MAR08242, EC 3.1.4.12
   H2O + SM pool → ceramide pool + H+ + phosphocholine  (Golgi apparatus)
   Genes: SMPD3 Closed in the default model.

119. Sphingomyelin Synthase
   ceramide pool + PC-LD pool → SM pool + 1,2-diacylglycerol-LD-PC pool  (nucleus) Closed in the default model.

120. Neutral Sphingomyelinase
   H2O + SM pool → H+ + ceramide pool + phosphocholine  (nucleus)
   Genes: SMPD3 Closed in the default model.

Subsystem: Sphingolipid metabolism